Pentose phosphate pathway in Bacteroidales bacterium UBA3543
Subsystem of 1950488.0 (lanl/friendlyNets), a genome-scale metabolic model of Bacteroidales bacterium UBA3543. It holds 11 reactions and 15 genes.
The model file names no subsystems; reactions are grouped by the subsystem or pathway that their identifiers have in BiGG, VMH, KEGG or MetaCyc, so a group may be only a fragment of its pathway.

- ATP + D-Ribose => ADP + H+ + ribose-5-phosphate in the cytosol. ATP:D-ribose 5-phosphotransferase (EC 2.7.1.15), encoded by MDA3822277.1 or MDA3821414.1 or MDA3822548.1.
- Glyceraldehyde3-phosphate + Sedoheptulose7-phosphate <=> ribose-5-phosphate + D-Xylulose5-phosphate in the cytosol. Sedoheptulose-7-phosphate:D-glyceraldehyde-3-phosphate glycolaldehyde transferase (EC 2.2.1.1), encoded by MDA3821252.1 or MDA3823165.1 or MDA3824085.1.
- ATP + ribose-5-phosphate => AMP + H+ + PRPP in the cytosol. ATP:D-ribose-5-phosphate diphosphotransferase (EC 2.7.6.1), no gene assigned.
- D-Ribulose5-phosphate <=> D-Xylulose5-phosphate in the cytosol. D-Ribulose-5-phosphate 3-epimerase (EC 5.1.3.1), encoded by MDA3821562.1.
- Phosphate + D-Xylulose5-phosphate => H2O + Glyceraldehyde3-phosphate + Acetylphosphate in the cytosol. D-Xylulose 5-phosphate D-glyceraldehyde-3-phosphate-lyase (adding phosphate; acetyl-phosphate-forming) (EC 4.1.2.22, 4.1.2.9), encoded by MDA3823457.1.
- 2-Keto-3-deoxy-6-phosphogluconate <=> Pyruvate + Glyceraldehyde3-phosphate in the cytosol. 2-dehydro-3-deoxy-D-gluconate-6-phosphate D-glyceraldehyde-3-phosphate-lyase (EC 4.1.2.-, 4.1.2.14), encoded by MDA3822013.1.
- Glyceraldehyde3-phosphate + Sedoheptulose7-phosphate <=> D-fructose-6-phosphate + D-Erythrose4-phosphate in the cytosol. sedoheptulose-7-phosphate:D-glyceraldehyde-3-phosphate glyceronetransferase (EC 2.2.1.2), encoded by MDA3824284.1 or MDA3822174.1.
- ATP + 2-keto-3-deoxygluconate => ADP + H+ + 2-Keto-3-deoxy-6-phosphogluconate in the cytosol. ATP:2-dehydro-3-deoxy-D-gluconate 6-phosphotransferase (EC 2.7.1.178, 2.7.1.45), encoded by MDA3823051.1.
- 6-phospho-D-glucono-1-5-lactone + H2O => 6-Phospho-D-gluconate + H+ in the cytosol. 6-Phospho-D-glucono-1,5-lactone lactonohydrolase (EC 3.1.1.31), encoded by MDA3822102.1 or MDA3822135.1.
- deoxyribose-5-phosphate + ADP + H+ <=> ATP + Thyminose in the cytosol. Deoxyribokinase (EC 2.7.1.15), encoded by MDA3822277.1 or MDA3821414.1 or MDA3822548.1.
- Gluconolactone + H2O => H+ + GLCN in the cytosol. D-Glucono-1,5-lactone lactonohydrolase (EC 3.1.1.17), encoded by MDA3822321.1.

Genes: MDA3822013.1, MDA3822277.1, MDA3821414.1, MDA3822548.1, MDA3823051.1, MDA3821562.1, MDA3822102.1, MDA3822135.1, MDA3824284.1, MDA3822174.1, MDA3823457.1, MDA3821252.1, MDA3823165.1, MDA3824085.1, MDA3822321.1